One subsystem of KBase model GCF_000969765.1, a genome-scale metabolic model of Mycoplasmopsis synoviae ATCC 25204: 6 reactions and 1 gene.
The model file names no subsystems; reactions are grouped by the subsystem or pathway that their identifiers have in BiGG, VMH, KEGG or MetaCyc, so a group may be only a fragment of its pathway.

reaction | equation | compartment | EC | gene rule | PMID
L-glutamate 5-semialdehyde dehydratase (spontaneous) | L-Glutamate5-semialdehyde → H2O + H+ + 1-Pyrroline-5-carboxylate | cytosol | - | - | -
L-Proline:NADP+ 5-oxidoreductase | NADPH + 2 H+ + 1-Pyrroline-5-carboxylate → NADP + L-Proline | cytosol | 1.5.1.2 | - | -
4-Aminobutyraldehyde:NAD+ oxidoreductase | H2O + NADP + 4-Aminobutanal ⇌ NADPH + 2 H+ + GABA | cytosol | 1.2.1.3 | VY93_RS00425 | -
4-aminobutanal:NAD+ 1-oxidoreductase | H2O + NAD + 4-Aminobutanal → NADH + 2 H+ + GABA | cytosol | 1.2.1.-, 1.2.1.19, 1.2.1.3 | VY93_RS00425 | -
Spermidine:(acceptor) oxidoreductase | H2O2 + 4-Aminobutanal + 1,3-Propanediamine → H2O + O2 + Spermidine | cytosol | 1.5.3.14, 1.5.99.6 | - | -
L-ornithine carboxy-lyase (putrescine-forming) | Ornithine + H+ → CO2 + Putrescine | cytosol | 4.1.1.17 | - | -

Subsystem: Arginine and proline metabolism